Pathway: Exopolysaccharide biosynthesis - Staphylococcus lugdunensis N920143
KEGG pathway sln00543
Organism: Staphylococcus lugdunensis N920143 (Prokaryotes > Bacteria > Bacilli > Staphylococcus)
The steps and any description are KEGG's general ones. This genome's genes are matched to them by orthology.
Class: Metabolism > Glycan biosynthesis and metabolism

Genes:
- tarO (SLUG_20530): putative glycosyl transferase [K02851; EC 2.7.8.33, 2.7.8.35]
- icaA (SLUG_00240): glucosaminyltransferase [K11936; EC 2.4.1.-]
- icaD (SLUG_00230): intercellular adhesion protein D [K21461]
- cysE (SLUG_22780): serine acetyltransferase [K00640; EC 2.3.1.30]
